Terpenoid backbone biosynthesis in Helicobacter cetorum (strain ATCC BAA-540 / MIT 99-5656)
Subsystem of Path2Models BMID000000142418, a genome-scale metabolic model of Helicobacter cetorum (strain ATCC BAA-540 / MIT 99-5656). It holds 15 reactions and 10 genes.
The model assigns no subsystems; reactions are grouped by the KEGG pathway of their KEGG reaction, so a group may be only a fragment of its pathway. Arrows are two-way because the pipeline did not curate directions.

reaction | equation | compartment | EC | gene rule | PMID
1-Deoxy-D-xylulose-5-phosphate pyruvate-lyase (carboxylating) | H(+) + pyruvate + D-glyceraldehyde 3-phosphate <-> CO(2) + 1-deoxy-D-xylulose 5-phosphate(2-) | intracellular | 2.2.1.7 | HCD_02065 | -
1-Deoxy-D-xylulose-5-phosphate isomeroreductase | H(+) + NADPH + 1-deoxy-D-xylulose 5-phosphate(2-) <-> 2-C-methyl-D-erythritol 4-phosphate(2-) + NADP(+) | intracellular | 1.1.1.267 | HCD_08050 | -
CTP: 2-C-Methyl-D-erythritol 4-phosphate cytidylyltransferase | H(+) + diphosphate(3-) + 4-CDP-2-C-methyl-D-erythritol(2-) <-> H(+) + 2-C-methyl-D-erythritol 4-phosphate(2-) + CTP(3-) | intracellular | 2.7.7.60 | HCD_06065 | -
dimethyallyl diphosphate:NADP+ oxidoreductase | Dimethylallyl diphosphate + H2O + NADP(+) <-> H(+) + NADPH + 1-hydroxy-2-methyl-2-(E)-butenyl 4-diphosphate | intracellular | 1.17.1.2 | HCD_02655 | -
(E)-4-hydroxy-3-methylbut-2-en-1-yl-diphosphate:oxidized ferredoxin oxidoreductase (hydrating) | H(+) + 2-C-methyl-D-erythritol 2,4-cyclic diphosphate(2-) + 2 reduced ferredoxin <-> 2 oxidized ferredoxin + H2O + 1-hydroxy-2-methyl-2-(E)-butenyl 4-diphosphate | intracellular | 1.17.7.1 | HCD_05715 | -
R08210 | Dimethylallyl diphosphate + H2O + NAD(+) <-> H(+) + NADH(2-) + 1-hydroxy-2-methyl-2-(E)-butenyl 4-diphosphate | intracellular | 1.17.1.2 | HCD_02655 | -
isopentenyl-diphosphate:NAD(P)+ oxidoreductase | H2O + NADP(+) + Isopentenyl diphosphate <-> H(+) + NADPH + 1-hydroxy-2-methyl-2-(E)-butenyl 4-diphosphate | intracellular | 1.17.1.2 | HCD_02655 | -
isopentenyl-diphosphate:NAD+ oxidoreductase | H2O + NAD(+) + Isopentenyl diphosphate <-> H(+) + NADH(2-) + 1-hydroxy-2-methyl-2-(E)-butenyl 4-diphosphate | intracellular | 1.17.1.2 | HCD_02655 | -
ATP:4-(Cytidine 5'-diphospho)-2-C-methyl-D-erythritol 2-phosphotransferase | H(+) + 4-CDP-2-C-methyl-D-erythritol 2-phosphate + ADP <-> 4-CDP-2-C-methyl-D-erythritol(2-) + ATP | intracellular | 2.7.1.148 | HCD_00780 | -
2-Phospho-4-(cytidine 5'-diphospho)-2-C-methyl-D-erythritol CMP-lyase (cyclizing) | 4-CDP-2-C-methyl-D-erythritol 2-phosphate <-> 2-C-methyl-D-erythritol 2,4-cyclic diphosphate(2-) + CMP | intracellular | 4.6.1.12 | HCD_06065 | -
GPPSYN-RXN | Dimethylallyl diphosphate + Isopentenyl diphosphate <-> Geranyl diphosphate + diphosphate(3-) | intracellular | 2.5.1.1, 2.5.1.10, 2.5.1.29 | HCD_05915 | -
Geranyl-diphosphate:isopentenyl-diphosphate geranyltrans-transferase | Geranyl diphosphate + Isopentenyl diphosphate <-> diphosphate(3-) + Farnesyl diphosphate | intracellular | 2.5.1.1, 2.5.1.10, 2.5.1.29 | HCD_05915 | -
(2E,6E)-farnesyl-diphosphate:isopentenyl-diphosphate cistransferase (adding 8 isopentenyl units) | Farnesyl diphosphate + 8 Isopentenyl diphosphate <-> 8 diphosphate(3-) + Undecaprenyl diphosphate | intracellular | 2.5.1.31 | HCD_08420 | -
(2E,6E)-farnesyl-diphosphate:isopentenyl-diphosphate farnesyltranstransferase (adding 5 isopentenyl units) | Farnesyl diphosphate + 5 Isopentenyl diphosphate <-> 5 diphosphate(3-) + all-trans-Octaprenyl diphosphate | intracellular | 2.5.1.90 | HCD_06220 | -
CAAX protease | H2O + S-Farnesyl protein <-> a peptide + Protein C-terminal S-farnesyl-L-cysteine | intracellular | 3.4.22.-, 3.4.24.84 | HCD_08235 | -

Genes: HCD_02065, HCD_08050, HCD_06065, HCD_00780, HCD_05715, HCD_02655, HCD_05915, HCD_08420, HCD_06220, HCD_08235